Galactose metabolism in Furfurilactobacillus rossiae DSM 15814
Subsystem of Lactobacillus rossiae DSM 15814 (Tjmoutinho/Lactobacillus), a genome-scale metabolic model of Furfurilactobacillus rossiae DSM 15814. It holds 15 reactions and 12 genes.
The model file names no subsystems; reactions are grouped by the subsystem or pathway that their identifiers have in BiGG, VMH, KEGG or MetaCyc, so a group may be only a fragment of its pathway.

reaction | equation | compartment | EC | gene rule | PMID
UDPglucose 4-epimerase | UDP-glucose <=> UDP-galactose | cytosol | 5.1.3.2 | 1114972_._3_._peg_._700 | -
UDP-D-galactopyranose furanomutase | UDP-galactose <=> UDP-D-galacto-1,4-furanose | cytosol | 5.4.99.9 | 1114972_._3_._peg_._1692 | -
UTP:alpha-D-galactose-1-phosphate uridylyltransferase | UTP + D-Galactose 1-phosphate <=> PPi + UDP-galactose | cytosol | 2.7.7.10 | 1114972_._3_._peg_._1089 or 1114972_._3_._peg_._781 | -
D-Galactose 6-phosphate ketol-isomerase | 6-Phospho-D-galactose <=> D-Tagatose 6-phosphate | cytosol | 5.3.1.26 | 1114972_._3_._peg_._2280 | -
UTP:D-Tagatose 6-phosphate 1-phosphotransferase | UTP + D-Tagatose 6-phosphate <=> UDP + H+ + D-Tagatose 1,6-biphosphate | cytosol | 2.7.1.11 | 1114972_._3_._peg_._1565 or 1114972_._3_._peg_._185 | -
CTP:D-Tagatose 6-phosphate 1-phosphotransferase | CTP + D-Tagatose 6-phosphate <=> H+ + CDP + D-Tagatose 1,6-biphosphate | cytosol | 2.7.1.11 | 1114972_._3_._peg_._1565 or 1114972_._3_._peg_._185 | -
ATP:D-tagatose-6-phosphate 1-phosphotransferase | ATP + D-Tagatose 6-phosphate <=> ADP + H+ + D-Tagatose 1,6-biphosphate | cytosol | 2.7.1.11, 2.7.1.144, 2.7.1.56 | (1114972_._3_._peg_._1565 or 1114972_._3_._peg_._185) or 1114972_._3_._peg_._780 | -
ITP:D-Tagatose 6-phosphate 1-phosphotransferase | ITP + D-Tagatose 6-phosphate <=> H+ + IDP + D-Tagatose 1,6-biphosphate | cytosol | 2.7.1.11 | 1114972_._3_._peg_._1565 or 1114972_._3_._peg_._185 | -
a-galactosidase (stachyose) | H2O + Stachyose => Galactose + Melitose | cytosol | 3.2.1.22 | 1114972_._3_._peg_._1012 or 1114972_._3_._peg_._2227 | -
melibiose galactohydrolase | H2O + Melibiose <=> D-Glucose + Galactose | cytosol | 3.2.1.22 | 1114972_._3_._peg_._1012 or 1114972_._3_._peg_._2227 | -
ATP:D-galactose 1-phosphotransferase | ATP + Galactose <=> ADP + H+ + D-Galactose 1-phosphate | cytosol | 2.7.1.6 | 1114972_._3_._peg_._780 | -
Raffinose galactohydrolase | H2O + Melitose => Sucrose + Galactose | cytosol | 3.2.1.22 | 1114972_._3_._peg_._1012 or 1114972_._3_._peg_._2227 | -
sucrose glucohydrolase | H2O + Sucrose => D-Glucose + D-Fructose | cytosol | 3.2.1.10, 3.2.1.20, 3.2.1.48 | 1114972_._3_._peg_._2510 | -
2-dehydro-3-deoxy-D-galactonate-6-phosphate D-glyceraldehyde-3-phosphate-lyase (pyruvate-forming) | 2-Dehydro-3-deoxy-D-galactonate 6-phosphate <=> Pyruvate + Glyceraldehyde3-phosphate | cytosol | 4.1.2.21, 4.1.2.55 | 1114972_._3_._peg_._198 | -
rxn03838 | H2O + Manninotriose => Galactose + Melibiose | cytosol | 3.2.1.22 | 1114972_._3_._peg_._1012 or 1114972_._3_._peg_._2227 | -

Genes: 1114972_._3_._peg_._1565, 1114972_._3_._peg_._185, 1114972_._3_._peg_._780, 1114972_._3_._peg_._700, 1114972_._3_._peg_._2510, 1114972_._3_._peg_._1692, 1114972_._3_._peg_._2280, 1114972_._3_._peg_._1012, 1114972_._3_._peg_._2227, 1114972_._3_._peg_._1089, 1114972_._3_._peg_._781, 1114972_._3_._peg_._198